S47_minglc_871_04-11-2021 (andreas-wagner-uzh/community-assembly-2022): Methane metabolism
Organism: an organism or community that the file does not name
6 reactions.
The model file names no subsystems; reactions are grouped by the subsystem or pathway that their identifiers have in BiGG, VMH, KEGG or MetaCyc, so a group may be only a fragment of its pathway.

- 3-Sulfopyruvate ⇌ CO2 + Sulfoacetaldehyde in the cytosol. sulfopyruvate carboxy-lyase, no gene assigned.
- H2 + Coenzyme F420 ⇌ Reduced coenzyme F420 in the cytosol. Hydrogen:(acceptor) oxidoreductase, no gene assigned.
- H2O + Formylmethanofuran → for + Methanofuran in the cytosol. rxn07849, no gene assigned.
- Formylmethanofuran + H4MPT ⇌ Methanofuran + 5-Formyl-H4MPT in the cytosol. Formylmethanofuran:5,6,7,8-tetrahydromethanopterin, no gene assigned.
- NAD + meoh ⇌ NADH + Formaldehyde + H+ in the cytosol. methanol:NAD+ oxidoreductase, no gene assigned.
- NAD + hmgth → NADH + H+ + Sfglutth in the cytosol. S-(hydroxymethyl)glutathione dehydrogenase, no gene assigned.